Cardiolipin Biosynthesis CL(22:5(7Z,10Z,13Z,16Z,19Z)/18:1(9Z)/14:0/18:2(9Z,12Z)) (SMP0322088)

Organism: Mus musculus
Category: Metabolite Pathway / Metabolic

Description
Cardiolipin (CL) is an important component of the inner mitochondrial membrane where it constitutes about 20% of the total lipid composition. It is essential for the optimal function of numerous enzymes that are involved in mitochondrial energy metabolism (Wikipedia). Cardiolipin biosynthesis occurs mainly in the mitochondria, but there also exists an alternative synthesis route for CDP-diacylglycerol that takes place in the endoplasmic reticulum. This second route may supplement this pathway. All membrane-localized enzymes are coloured dark green in the image. First, dihydroxyacetone phosphate (or glycerone phosphate) from glycolysis is used by the cytosolic enzyme glycerol-3-phosphate dehydrogenase [NAD(+)] to synthesize sn-glycerol 3-phosphate. Second, the mitochondrial outer membrane enzyme glycerol-3-phosphate acyltransferase esterifies an acyl-group to the sn-1 position of sn-glycerol 3-phosphate to form 1-acyl-sn-glycerol 3-phosphate (lysophosphatidic acid or LPA). Third, the enzyme 1-acyl-sn-glycerol-3-phosphate acyltransferase converts LPA into phosphatidic acid (PA or 1,2-diacyl-sn-glycerol 3-phosphate) by esterifying an acyl-group to the sn-2 position of the glycerol backbone. PA is then transferred to the inner mitochondrial membrane to continue cardiolipin synthesis. Fourth, magnesium-dependent phosphatidate cytidylyltransferase catalyzes the conversion of PA into CDP-diacylglycerol. Fifth, CDP-diacylglycerol--glycerol-3-phosphate 3-phosphatidyltransferase synthesizes phosphatidylglycerophosphate (PGP). Sixth, phosphatidylglycerophosphatase and protein-tyrosine phosphatase dephosphorylates PGP to form phosphatidylglycerol (PG). Last, cardiolipin synthase catalyzes the synthesis of cardiolipin by transferring a phosphatidyl group from a second CDP-diacylglycerol to PG. It requires a divalent metal cation cofactor.

Proteins
Glycerol-3-phosphate dehydrogenase [NAD(+)], cytoplasmic (Gpd1, P13707); Glycerol-3-phosphate dehydrogenase [NAD(+)], cytoplasmic (Gpd1, Q5DTS5); 1-Acyl-sn-glycerol-3-phosphate acyltransferase epsilon (Agpat5, Q9D1E8); 1-acyl-sn-glycerol-3-phosphate acyltransferase epsilon (Agpat5, Q8CGN6); Phosphatidate cytidylyltransferase 2 (Cds2, Q99L43); Phosphatidate cytidylyltransferase 2 (Cds2, Q6NSU1); CDP-diacylglycerol--glycerol-3-phosphate 3-phosphatidyltransferase, mitochondrial (Pgs1, Q8BHF7); CDP-diacylglycerol--glycerol-3-phosphate 3-phosphatidyltransferase, mitochondrial (Pgs1, Q8R4R7); Phosphatidylglycerophosphatase and protein-tyrosine phosphatase 1 (Ptpmt1, Q66GT5); Phosphatidylglycerophosphatase and protein-tyrosine phosphatase 1 (Ptpmt1, Q9D622); Glycerol-3-phosphate acyltransferase; Cardiolipin synthase

Genes in the diagram
Gpam, Crls1

Metabolites
CDP-DG(14:0/18:2(9Z,12Z)); CDP-DG(22:5(7Z,10Z,13Z,16Z,19Z)/18:1(9Z)); Clupanodonoyl-CoA; Coenzyme A; Cytidine monophosphate; Cytidine triphosphate; Dihydroxyacetone phosphate; Glycerol 3-phosphate; Hydrogen Ion; LysoPA(22:5(7Z,10Z,13Z,16Z,19Z)/0:0); NAD; NADH; Oleoyl-CoA; PA(22:5(7Z,10Z,13Z,16Z,19Z)/18:1(9Z)); PG(16:0/16:0); PGP(22:5(7Z,10Z,13Z,16Z,19Z)/18:1(9Z)); Phosphate; Pyrophosphate; Water

Reactions among these elements
1. Dihydroxyacetone phosphate + NADH => Glycerol 3-phosphate + NAD; catalysed by Glycerol-3-phosphate dehydrogenase [NAD(+)], cytoplasmic (Gpd1)
2. Clupanodonoyl-CoA + Glycerol 3-phosphate => Coenzyme A + LysoPA(22:5(7Z,10Z,13Z,16Z,19Z)/0:0); catalysed by Glycerol-3-phosphate acyltransferase (Gpam)
3. LysoPA(22:5(7Z,10Z,13Z,16Z,19Z)/0:0) + Oleoyl-CoA => PA(22:5(7Z,10Z,13Z,16Z,19Z)/18:1(9Z)) + Coenzyme A; catalysed by 1-Acyl-sn-glycerol-3-phosphate acyltransferase epsilon (Agpat5)
4. Cytidine triphosphate + PA(22:5(7Z,10Z,13Z,16Z,19Z)/18:1(9Z)) => Pyrophosphate + CDP-DG(22:5(7Z,10Z,13Z,16Z,19Z)/18:1(9Z)); catalysed by Phosphatidate cytidylyltransferase 2 (Cds2)
5. CDP-DG(22:5(7Z,10Z,13Z,16Z,19Z)/18:1(9Z)) + Glycerol 3-phosphate => PGP(22:5(7Z,10Z,13Z,16Z,19Z)/18:1(9Z)) + Cytidine monophosphate; catalysed by CDP-diacylglycerol--glycerol-3-phosphate 3-phosphatidyltransferase, mitochondrial (Pgs1)

References
PMID 3027100, PMID 3755721, PMID 3015943, PMID 1721057, PMID 16682971, PMID 16141072